585528.19 (emmamglass/bacterialvaginosis_interactions): Propanoate metabolism
Organism: Gardnerella vaginalis ATCC 14018 = JCM 11026
5 reactions and 6 genes.
The model file names no subsystems; reactions are grouped by the subsystem or pathway that their identifiers have in BiGG, VMH, KEGG or MetaCyc, so a group may be only a fragment of its pathway.
Gene identifiers with a prefix, such as gvg:HMPREF0421_20719, appear to be sequence matches in KEGG and can belong to other species.

- 2-Hydroxybutyrate + NAD <-> 2-Oxobutyrate + NADH + H+ in the cytosol. 2-Hydroxybutyrate:NAD+ oxidoreductase (EC 1.1.1.27), encoded by gvg:HMPREF0421_20719 or gvg:HMPREF0421_20527.
- CoA + 2-Oxobutyrate <-> Formate + Propionyl-CoA in the cytosol. 2-Oxobutanoate formate lyase (EC 2.3.1.-, 2.3.1.54), encoded by gvg:HMPREF0421_20633.
- Propionyl-CoA + Phosphate <-> Propionyl phosphate + CoA in the cytosol. PTAALT-RXN (EC 2.3.1.-, 2.3.1.222, 2.3.1.8), encoded by gvg:HMPREF0421_20575.
- Propionate + ATP <-> ADP + Propionyl phosphate in the cytosol. ATP:propanoate phosphotransferase (EC 2.7.2.1, 2.7.2.15), encoded by gvg:HMPREF0421_20574.
- 1,2-Propanediol + NAD <-> L-Lactaldehyde + NADH + H+ in the cytosol. Propane-1,2-diol:NAD+ oxidoreductase (EC 1.1.1.77), encoded by gvh:HMPREF9231_0868.